One subsystem of 28091.9 (emmamglass/ProbioticsAndWomensHealth), a genome-scale metabolic model of Neisseria weaveri: 5 reactions and 3 genes.
The model file names no subsystems; reactions are grouped by the subsystem or pathway that their identifiers have in BiGG, VMH, KEGG or MetaCyc, so a group may be only a fragment of its pathway.
Identifiers like pam:PANA_1376 are KEGG genes, often of other species, which seem to stand in for this genome's matching genes.

- Alkanesulfonate + FMNH2 + O2 ⇌ FMN + RCHO + H2O + Sulfite in the cytosol. alkanesulfonate, reduced-FMN:oxygen oxidoreductase (EC 1.14.14.5), encoded by pam:PANA_1376.
- Decylubiquinone + 2 H2S2O3 ⇌ Decylubiquinol + Tetrathionate in the cytosol. thiosulfate:6-decylubiquinone oxidoreductase (EC 1.8.5.2), encoded by src:M271_28300.
- H2O + Homocysteine → NH3 + H+ + 2-Oxobutyrate + H2S in the cytosol. L-Homocysteine Hydrogen-Sulfide-Lyase (Deaminating; 2-Oxobutanoate-Forming) (EC 4.4.1.2), no gene assigned.
- 2 Cytochrome c3+ + H2S ⇌ H+ + S + 2 Cytochrome c2+ in the cytosol. hydrogen-sulfide:flavocytochrome c oxidoreductase (EC 1.8.2.3), encoded by azd:CDA09_01115.
- 4 H2O + O2 + 4 S → 4 H+ + 2 Sulfite + 2 H2S in the cytosol. sulfur:oxygen oxidoreductase (hydrogen-sulfide- and sulfite-forming) (EC 1.13.11.55), no gene assigned.

Genes: pam:PANA_1376, azd:CDA09_01115, src:M271_28300

Subsystem: Sulfur metabolism